Cardiolipin Biosynthesis CL(11:0/13:0/a-15:0/i-18:0) (PW185416)

Organism: Homo sapiens
Category: Metabolic

Summary:
Cardiolipin (CL) is an important component of the inner mitochondrial membrane where it constitutes about 20% of the total lipid composition. It is essential for the optimal function of numerous enzymes that are involved in mitochondrial energy metabolism (Wikipedia). Cardiolipin biosynthesis occurs mainly in the mitochondria, but there also exists an alternative synthesis route for CDP-diacylglycerol that takes place in the endoplasmic reticulum. This second route may supplement this pathway. All membrane-localized enzymes are coloured dark green in the image. First, dihydroxyacetone phosphate (or glycerone phosphate) from glycolysis is used by the cytosolic enzyme glycerol-3-phosphate dehydrogenase [NAD(+)] to synthesize sn-glycerol 3-phosphate. Second, the mitochondrial outer membrane enzyme glycerol-3-phosphate acyltransferase esterifies an acyl-group to the sn-1 position of sn-glycerol 3-phosphate to form 1-acyl-sn-glycerol 3-phosphate (lysophosphatidic acid or LPA). Third, the enzyme 1-acyl-sn-glycerol-3-phosphate acyltransferase converts LPA into phosphatidic acid (PA or 1,2-diacyl-sn-glycerol 3-phosphate) by esterifying an acyl-group to the sn-2 position of the glycerol backbone. PA is then transferred to the inner mitochondrial membrane to continue cardiolipin synthesis. Fourth, magnesium-dependent phosphatidate cytidylyltransferase catalyzes the conversion of PA into CDP-diacylglycerol. Fifth, CDP-diacylglycerol--glycerol-3-phosphate 3-phosphatidyltransferase synthesizes phosphatidylglycerophosphate (PGP). Sixth, phosphatidylglycerophosphatase and protein-tyrosine phosphatase dephosphorylates PGP to form phosphatidylglycerol (PG). Last, cardiolipin synthase catalyzes the synthesis of cardiolipin by transferring a phosphatidyl group from a second CDP-diacylglycerol to PG. It requires a divalent metal cation cofactor.

Reactions among these elements:
1. Dihydroxyacetone phosphate + NADH => Glycerol 3-phosphate + NAD; enzyme: Glycerol-3-phosphate dehydrogenase [NAD(+)], cytoplasmic (GPD1)

Proteins:
Glycerol-3-phosphate dehydrogenase [NAD(+)], cytoplasmic (GPD1, P21695); 1-Acyl-sn-glycerol-3-phosphate acyltransferase epsilon (AGPAT5, Q9NUQ2); Phosphatidate cytidylyltransferase 2 (CDS2, O95674); CDP-diacylglycerol--glycerol-3-phosphate 3-phosphatidyltransferase, mitochondrial (PGS1, Q32NB8); Phosphatidylglycerophosphatase and protein-tyrosine phosphatase 1 (PTPMT1, Q8WUK0); Cardiolipin synthase (CRLS1, Q9UJA2); Glycerol-3-phosphate acyltransferase

Genes in the diagram:
GPAM

Metabolites:
CDP-DG(a-15:0/i-18:0); Coenzyme A; Cytidine monophosphate; Cytidine triphosphate; Dihydroxyacetone phosphate; Glycerol 3-phosphate; Hydrogen Ion; NAD; NADH; PG(16:0/16:0); Phosphate; Pyrophosphate; Tridecanoyl-CoA; Undecanoyl-CoA; Water

References:
PMID 16678169, PMID 21173190, PMID 22409430, PMID 18238778, PMID 16460752